One subsystem of ecModel_batch (SysBioChalmers/EnzymeConstrained_humanModels), a genome-scale metabolic model of Homo sapiens: 547 reactions and 5 genes (part 4 of 4).

reaction | equation | compartment | EC | gene rule | PMID
(No3) | 0.0095785 prot_P33121 [extracellular] + pmet_HMR_2987 [endoplasmic reticulum] => (6Z,9Z,12Z,15Z,18Z,21Z)-tetracosahexaenoyl-CoA [endoplasmic reticulum] + AMP [endoplasmic reticulum] + PPi [endoplasmic reticulum] | several | - | ACSL1 | -
(No4) | 0.0095785 prot_Q9ULC5 [extracellular] + pmet_HMR_2987 [endoplasmic reticulum] => (6Z,9Z,12Z,15Z,18Z,21Z)-tetracosahexaenoyl-CoA [endoplasmic reticulum] + AMP [endoplasmic reticulum] + PPi [endoplasmic reticulum] | several | - | ACSL5 | -
(arm) | (4Z,7Z,10Z,13Z,16Z,19Z)-docosahexaenoyl-CoA + AMP + PPi => pmet_HMR_2988 | endoplasmic reticulum | - | ACSL4 or ACSL3 or ACSL1 or ACSL5 | -
(No1) | 0.00023148 prot_O60488 [extracellular] + pmet_HMR_2988 [endoplasmic reticulum] => ATP [endoplasmic reticulum] + CoA [endoplasmic reticulum] + DHA [endoplasmic reticulum] | several | - | ACSL4 | -
(reversible) (arm) | ATP + CoA + DHA => pmet_HMR_2988_REV | endoplasmic reticulum | - | ACSL4 or ACSL3 or ACSL1 or ACSL5 | -
(reversible) (No1) | 0.0095785 prot_O60488 [extracellular] + pmet_HMR_2988_REV [endoplasmic reticulum] => (4Z,7Z,10Z,13Z,16Z,19Z)-docosahexaenoyl-CoA [endoplasmic reticulum] + AMP [endoplasmic reticulum] + PPi [endoplasmic reticulum] | several | - | ACSL4 | -
(reversible) (No2) | 0.0095785 prot_O95573 [extracellular] + pmet_HMR_2988_REV [endoplasmic reticulum] => (4Z,7Z,10Z,13Z,16Z,19Z)-docosahexaenoyl-CoA [endoplasmic reticulum] + AMP [endoplasmic reticulum] + PPi [endoplasmic reticulum] | several | - | ACSL3 | -
(reversible) (No3) | 0.0095785 prot_P33121 [extracellular] + pmet_HMR_2988_REV [endoplasmic reticulum] => (4Z,7Z,10Z,13Z,16Z,19Z)-docosahexaenoyl-CoA [endoplasmic reticulum] + AMP [endoplasmic reticulum] + PPi [endoplasmic reticulum] | several | - | ACSL1 | -
(reversible) (No4) | 0.0095785 prot_Q9ULC5 [extracellular] + pmet_HMR_2988_REV [endoplasmic reticulum] => (4Z,7Z,10Z,13Z,16Z,19Z)-docosahexaenoyl-CoA [endoplasmic reticulum] + AMP [endoplasmic reticulum] + PPi [endoplasmic reticulum] | several | - | ACSL5 | -
(No2) | 0.00023148 prot_O95573 [extracellular] + pmet_HMR_2988 [endoplasmic reticulum] => ATP [endoplasmic reticulum] + CoA [endoplasmic reticulum] + DHA [endoplasmic reticulum] | several | - | ACSL3 | -
(No3) | 0.00023148 prot_P33121 [extracellular] + pmet_HMR_2988 [endoplasmic reticulum] => ATP [endoplasmic reticulum] + CoA [endoplasmic reticulum] + DHA [endoplasmic reticulum] | several | - | ACSL1 | -
(No4) | 0.00023148 prot_Q9ULC5 [extracellular] + pmet_HMR_2988 [endoplasmic reticulum] => ATP [endoplasmic reticulum] + CoA [endoplasmic reticulum] + DHA [endoplasmic reticulum] | several | - | ACSL5 | -
(arm) | (11Z,14Z,17Z)-eicosatrienoic acid + ATP + CoA => pmet_HMR_2989 | endoplasmic reticulum | - | ACSL4 or ACSL3 or ACSL1 or ACSL5 | -
(No1) | 0.0095785 prot_O60488 [extracellular] + pmet_HMR_2989 [endoplasmic reticulum] => (11Z,14Z,17Z)-eicosatrienoyl-CoA [endoplasmic reticulum] + AMP [endoplasmic reticulum] + PPi [endoplasmic reticulum] | several | - | ACSL4 | -
(reversible) (arm) | (11Z,14Z,17Z)-eicosatrienoyl-CoA + AMP + PPi => pmet_HMR_2989_REV | endoplasmic reticulum | - | ACSL4 or ACSL3 or ACSL1 or ACSL5 | -
(reversible) (No1) | 0.00023148 prot_O60488 [extracellular] + pmet_HMR_2989_REV [endoplasmic reticulum] => (11Z,14Z,17Z)-eicosatrienoic acid [endoplasmic reticulum] + ATP [endoplasmic reticulum] + CoA [endoplasmic reticulum] | several | - | ACSL4 | -
(reversible) (No2) | 0.00023148 prot_O95573 [extracellular] + pmet_HMR_2989_REV [endoplasmic reticulum] => (11Z,14Z,17Z)-eicosatrienoic acid [endoplasmic reticulum] + ATP [endoplasmic reticulum] + CoA [endoplasmic reticulum] | several | - | ACSL3 | -
(reversible) (No3) | 0.00023148 prot_P33121 [extracellular] + pmet_HMR_2989_REV [endoplasmic reticulum] => (11Z,14Z,17Z)-eicosatrienoic acid [endoplasmic reticulum] + ATP [endoplasmic reticulum] + CoA [endoplasmic reticulum] | several | - | ACSL1 | -
(reversible) (No4) | 0.00023148 prot_Q9ULC5 [extracellular] + pmet_HMR_2989_REV [endoplasmic reticulum] => (11Z,14Z,17Z)-eicosatrienoic acid [endoplasmic reticulum] + ATP [endoplasmic reticulum] + CoA [endoplasmic reticulum] | several | - | ACSL5 | -
(No2) | 0.0095785 prot_O95573 [extracellular] + pmet_HMR_2989 [endoplasmic reticulum] => (11Z,14Z,17Z)-eicosatrienoyl-CoA [endoplasmic reticulum] + AMP [endoplasmic reticulum] + PPi [endoplasmic reticulum] | several | - | ACSL3 | -
(No3) | 0.0095785 prot_P33121 [extracellular] + pmet_HMR_2989 [endoplasmic reticulum] => (11Z,14Z,17Z)-eicosatrienoyl-CoA [endoplasmic reticulum] + AMP [endoplasmic reticulum] + PPi [endoplasmic reticulum] | several | - | ACSL1 | -
(No4) | 0.0095785 prot_Q9ULC5 [extracellular] + pmet_HMR_2989 [endoplasmic reticulum] => (11Z,14Z,17Z)-eicosatrienoyl-CoA [endoplasmic reticulum] + AMP [endoplasmic reticulum] + PPi [endoplasmic reticulum] | several | - | ACSL5 | -
(arm) | 13,16,19-docosatrienoic acid + ATP + CoA => pmet_HMR_2990 | endoplasmic reticulum | - | ACSL4 or ACSL3 or ACSL1 or ACSL5 | -
(No1) | 0.0095785 prot_O60488 [extracellular] + pmet_HMR_2990 [endoplasmic reticulum] => 13,16,19-docosatrienoyl-CoA [endoplasmic reticulum] + AMP [endoplasmic reticulum] + PPi [endoplasmic reticulum] | several | - | ACSL4 | -
(reversible) (arm) | 13,16,19-docosatrienoyl-CoA + AMP + PPi => pmet_HMR_2990_REV | endoplasmic reticulum | - | ACSL4 or ACSL3 or ACSL1 or ACSL5 | -
(reversible) (No1) | 0.00023148 prot_O60488 [extracellular] + pmet_HMR_2990_REV [endoplasmic reticulum] => 13,16,19-docosatrienoic acid [endoplasmic reticulum] + ATP [endoplasmic reticulum] + CoA [endoplasmic reticulum] | several | - | ACSL4 | -
(reversible) (No2) | 0.00023148 prot_O95573 [extracellular] + pmet_HMR_2990_REV [endoplasmic reticulum] => 13,16,19-docosatrienoic acid [endoplasmic reticulum] + ATP [endoplasmic reticulum] + CoA [endoplasmic reticulum] | several | - | ACSL3 | -
(reversible) (No3) | 0.00023148 prot_P33121 [extracellular] + pmet_HMR_2990_REV [endoplasmic reticulum] => 13,16,19-docosatrienoic acid [endoplasmic reticulum] + ATP [endoplasmic reticulum] + CoA [endoplasmic reticulum] | several | - | ACSL1 | -
(reversible) (No4) | 0.00023148 prot_Q9ULC5 [extracellular] + pmet_HMR_2990_REV [endoplasmic reticulum] => 13,16,19-docosatrienoic acid [endoplasmic reticulum] + ATP [endoplasmic reticulum] + CoA [endoplasmic reticulum] | several | - | ACSL5 | -
(No2) | 0.0095785 prot_O95573 [extracellular] + pmet_HMR_2990 [endoplasmic reticulum] => 13,16,19-docosatrienoyl-CoA [endoplasmic reticulum] + AMP [endoplasmic reticulum] + PPi [endoplasmic reticulum] | several | - | ACSL3 | -
(No3) | 0.0095785 prot_P33121 [extracellular] + pmet_HMR_2990 [endoplasmic reticulum] => 13,16,19-docosatrienoyl-CoA [endoplasmic reticulum] + AMP [endoplasmic reticulum] + PPi [endoplasmic reticulum] | several | - | ACSL1 | -
(No4) | 0.0095785 prot_Q9ULC5 [extracellular] + pmet_HMR_2990 [endoplasmic reticulum] => 13,16,19-docosatrienoyl-CoA [endoplasmic reticulum] + AMP [endoplasmic reticulum] + PPi [endoplasmic reticulum] | several | - | ACSL5 | -
(arm) | AMP + linoleoyl-CoA + PPi => pmet_HMR_2991 | endoplasmic reticulum | - | ACSL4 or ACSL3 or ACSL1 or ACSL5 | -
(No1) | 0.00023148 prot_O60488 [extracellular] + pmet_HMR_2991 [endoplasmic reticulum] => ATP [endoplasmic reticulum] + CoA [endoplasmic reticulum] + linoleate [endoplasmic reticulum] | several | - | ACSL4 | -
(reversible) (arm) | ATP + CoA + linoleate => pmet_HMR_2991_REV | endoplasmic reticulum | - | ACSL4 or ACSL3 or ACSL1 or ACSL5 | -
(reversible) (No1) | 0.0095785 prot_O60488 [extracellular] + pmet_HMR_2991_REV [endoplasmic reticulum] => AMP [endoplasmic reticulum] + linoleoyl-CoA [endoplasmic reticulum] + PPi [endoplasmic reticulum] | several | - | ACSL4 | -
(reversible) (No2) | 0.0095785 prot_O95573 [extracellular] + pmet_HMR_2991_REV [endoplasmic reticulum] => AMP [endoplasmic reticulum] + linoleoyl-CoA [endoplasmic reticulum] + PPi [endoplasmic reticulum] | several | - | ACSL3 | -
(reversible) (No3) | 0.0095785 prot_P33121 [extracellular] + pmet_HMR_2991_REV [endoplasmic reticulum] => AMP [endoplasmic reticulum] + linoleoyl-CoA [endoplasmic reticulum] + PPi [endoplasmic reticulum] | several | - | ACSL1 | -
(reversible) (No4) | 0.0095785 prot_Q9ULC5 [extracellular] + pmet_HMR_2991_REV [endoplasmic reticulum] => AMP [endoplasmic reticulum] + linoleoyl-CoA [endoplasmic reticulum] + PPi [endoplasmic reticulum] | several | - | ACSL5 | -
(No2) | 0.00023148 prot_O95573 [extracellular] + pmet_HMR_2991 [endoplasmic reticulum] => ATP [endoplasmic reticulum] + CoA [endoplasmic reticulum] + linoleate [endoplasmic reticulum] | several | - | ACSL3 | -
(No3) | 0.00023148 prot_P33121 [extracellular] + pmet_HMR_2991 [endoplasmic reticulum] => ATP [endoplasmic reticulum] + CoA [endoplasmic reticulum] + linoleate [endoplasmic reticulum] | several | - | ACSL1 | -
(No4) | 0.00023148 prot_Q9ULC5 [extracellular] + pmet_HMR_2991 [endoplasmic reticulum] => ATP [endoplasmic reticulum] + CoA [endoplasmic reticulum] + linoleate [endoplasmic reticulum] | several | - | ACSL5 | -
(arm) | AMP + gamma-linolenoyl-CoA + PPi => pmet_HMR_2992 | endoplasmic reticulum | - | ACSL4 or ACSL3 or ACSL1 or ACSL5 | -
(No1) | 0.00023148 prot_O60488 [extracellular] + pmet_HMR_2992 [endoplasmic reticulum] => ATP [endoplasmic reticulum] + CoA [endoplasmic reticulum] + gamma-linolenate [endoplasmic reticulum] | several | - | ACSL4 | -
(reversible) (arm) | ATP + CoA + gamma-linolenate => pmet_HMR_2992_REV | endoplasmic reticulum | - | ACSL4 or ACSL3 or ACSL1 or ACSL5 | -
(reversible) (No1) | 0.0095785 prot_O60488 [extracellular] + pmet_HMR_2992_REV [endoplasmic reticulum] => AMP [endoplasmic reticulum] + gamma-linolenoyl-CoA [endoplasmic reticulum] + PPi [endoplasmic reticulum] | several | - | ACSL4 | -
(reversible) (No2) | 0.0095785 prot_O95573 [extracellular] + pmet_HMR_2992_REV [endoplasmic reticulum] => AMP [endoplasmic reticulum] + gamma-linolenoyl-CoA [endoplasmic reticulum] + PPi [endoplasmic reticulum] | several | - | ACSL3 | -
(reversible) (No3) | 0.0095785 prot_P33121 [extracellular] + pmet_HMR_2992_REV [endoplasmic reticulum] => AMP [endoplasmic reticulum] + gamma-linolenoyl-CoA [endoplasmic reticulum] + PPi [endoplasmic reticulum] | several | - | ACSL1 | -
(reversible) (No4) | 0.0095785 prot_Q9ULC5 [extracellular] + pmet_HMR_2992_REV [endoplasmic reticulum] => AMP [endoplasmic reticulum] + gamma-linolenoyl-CoA [endoplasmic reticulum] + PPi [endoplasmic reticulum] | several | - | ACSL5 | -
(No2) | 0.00023148 prot_O95573 [extracellular] + pmet_HMR_2992 [endoplasmic reticulum] => ATP [endoplasmic reticulum] + CoA [endoplasmic reticulum] + gamma-linolenate [endoplasmic reticulum] | several | - | ACSL3 | -
(No3) | 0.00023148 prot_P33121 [extracellular] + pmet_HMR_2992 [endoplasmic reticulum] => ATP [endoplasmic reticulum] + CoA [endoplasmic reticulum] + gamma-linolenate [endoplasmic reticulum] | several | - | ACSL1 | -
(No4) | 0.00023148 prot_Q9ULC5 [extracellular] + pmet_HMR_2992 [endoplasmic reticulum] => ATP [endoplasmic reticulum] + CoA [endoplasmic reticulum] + gamma-linolenate [endoplasmic reticulum] | several | - | ACSL5 | -
(arm) | AMP + dihomo-gamma-linolenoyl-CoA + PPi => pmet_HMR_2994 | endoplasmic reticulum | - | ACSL4 or ACSL3 or ACSL1 or ACSL5 | -
(No1) | 0.00023148 prot_O60488 [extracellular] + pmet_HMR_2994 [endoplasmic reticulum] => ATP [endoplasmic reticulum] + CoA [endoplasmic reticulum] + dihomo-gamma-linolenate [endoplasmic reticulum] | several | - | ACSL4 | -
(reversible) (arm) | ATP + CoA + dihomo-gamma-linolenate => pmet_HMR_2994_REV | endoplasmic reticulum | - | ACSL4 or ACSL3 or ACSL1 or ACSL5 | -
(reversible) (No1) | 0.0095785 prot_O60488 [extracellular] + pmet_HMR_2994_REV [endoplasmic reticulum] => AMP [endoplasmic reticulum] + dihomo-gamma-linolenoyl-CoA [endoplasmic reticulum] + PPi [endoplasmic reticulum] | several | - | ACSL4 | -
(reversible) (No2) | 0.0095785 prot_O95573 [extracellular] + pmet_HMR_2994_REV [endoplasmic reticulum] => AMP [endoplasmic reticulum] + dihomo-gamma-linolenoyl-CoA [endoplasmic reticulum] + PPi [endoplasmic reticulum] | several | - | ACSL3 | -
(reversible) (No3) | 0.0095785 prot_P33121 [extracellular] + pmet_HMR_2994_REV [endoplasmic reticulum] => AMP [endoplasmic reticulum] + dihomo-gamma-linolenoyl-CoA [endoplasmic reticulum] + PPi [endoplasmic reticulum] | several | - | ACSL1 | -
(reversible) (No4) | 0.0095785 prot_Q9ULC5 [extracellular] + pmet_HMR_2994_REV [endoplasmic reticulum] => AMP [endoplasmic reticulum] + dihomo-gamma-linolenoyl-CoA [endoplasmic reticulum] + PPi [endoplasmic reticulum] | several | - | ACSL5 | -
(No2) | 0.00023148 prot_O95573 [extracellular] + pmet_HMR_2994 [endoplasmic reticulum] => ATP [endoplasmic reticulum] + CoA [endoplasmic reticulum] + dihomo-gamma-linolenate [endoplasmic reticulum] | several | - | ACSL3 | -
(No3) | 0.00023148 prot_P33121 [extracellular] + pmet_HMR_2994 [endoplasmic reticulum] => ATP [endoplasmic reticulum] + CoA [endoplasmic reticulum] + dihomo-gamma-linolenate [endoplasmic reticulum] | several | - | ACSL1 | -
(No4) | 0.00023148 prot_Q9ULC5 [extracellular] + pmet_HMR_2994 [endoplasmic reticulum] => ATP [endoplasmic reticulum] + CoA [endoplasmic reticulum] + dihomo-gamma-linolenate [endoplasmic reticulum] | several | - | ACSL5 | -
(arm) | AMP + arachidonyl-CoA + PPi => pmet_HMR_2996 | endoplasmic reticulum | - | ACSL4 or ACSL3 or ACSL1 or ACSL5 | -
(No1) | 0.00023148 prot_O60488 [extracellular] + pmet_HMR_2996 [endoplasmic reticulum] => arachidonate [endoplasmic reticulum] + ATP [endoplasmic reticulum] + CoA [endoplasmic reticulum] | several | - | ACSL4 | -
(reversible) (arm) | arachidonate + ATP + CoA => pmet_HMR_2996_REV | endoplasmic reticulum | - | ACSL4 or ACSL3 or ACSL1 or ACSL5 | -
(reversible) (No1) | 0.0095785 prot_O60488 [extracellular] + pmet_HMR_2996_REV [endoplasmic reticulum] => AMP [endoplasmic reticulum] + arachidonyl-CoA [endoplasmic reticulum] + PPi [endoplasmic reticulum] | several | - | ACSL4 | -
(reversible) (No2) | 0.0095785 prot_O95573 [extracellular] + pmet_HMR_2996_REV [endoplasmic reticulum] => AMP [endoplasmic reticulum] + arachidonyl-CoA [endoplasmic reticulum] + PPi [endoplasmic reticulum] | several | - | ACSL3 | -
(reversible) (No3) | 0.0095785 prot_P33121 [extracellular] + pmet_HMR_2996_REV [endoplasmic reticulum] => AMP [endoplasmic reticulum] + arachidonyl-CoA [endoplasmic reticulum] + PPi [endoplasmic reticulum] | several | - | ACSL1 | -
(reversible) (No4) | 0.0095785 prot_Q9ULC5 [extracellular] + pmet_HMR_2996_REV [endoplasmic reticulum] => AMP [endoplasmic reticulum] + arachidonyl-CoA [endoplasmic reticulum] + PPi [endoplasmic reticulum] | several | - | ACSL5 | -
(No2) | 0.00023148 prot_O95573 [extracellular] + pmet_HMR_2996 [endoplasmic reticulum] => arachidonate [endoplasmic reticulum] + ATP [endoplasmic reticulum] + CoA [endoplasmic reticulum] | several | - | ACSL3 | -
(No3) | 0.00023148 prot_P33121 [extracellular] + pmet_HMR_2996 [endoplasmic reticulum] => arachidonate [endoplasmic reticulum] + ATP [endoplasmic reticulum] + CoA [endoplasmic reticulum] | several | - | ACSL1 | -
(No4) | 0.00023148 prot_Q9ULC5 [extracellular] + pmet_HMR_2996 [endoplasmic reticulum] => arachidonate [endoplasmic reticulum] + ATP [endoplasmic reticulum] + CoA [endoplasmic reticulum] | several | - | ACSL5 | -
(arm) | (7Z,10Z,13Z,16Z)-docosatetraenoyl-CoA + AMP + PPi => pmet_HMR_2998 | endoplasmic reticulum | - | ACSL4 or ACSL3 or ACSL1 or ACSL5 | -
(No1) | 0.00023148 prot_O60488 [extracellular] + pmet_HMR_2998 [endoplasmic reticulum] => adrenic acid [endoplasmic reticulum] + ATP [endoplasmic reticulum] + CoA [endoplasmic reticulum] | several | - | ACSL4 | -
(reversible) (arm) | adrenic acid + ATP + CoA => pmet_HMR_2998_REV | endoplasmic reticulum | - | ACSL4 or ACSL3 or ACSL1 or ACSL5 | -
(reversible) (No1) | 0.0095785 prot_O60488 [extracellular] + pmet_HMR_2998_REV [endoplasmic reticulum] => (7Z,10Z,13Z,16Z)-docosatetraenoyl-CoA [endoplasmic reticulum] + AMP [endoplasmic reticulum] + PPi [endoplasmic reticulum] | several | - | ACSL4 | -
(reversible) (No2) | 0.0095785 prot_O95573 [extracellular] + pmet_HMR_2998_REV [endoplasmic reticulum] => (7Z,10Z,13Z,16Z)-docosatetraenoyl-CoA [endoplasmic reticulum] + AMP [endoplasmic reticulum] + PPi [endoplasmic reticulum] | several | - | ACSL3 | -
(reversible) (No3) | 0.0095785 prot_P33121 [extracellular] + pmet_HMR_2998_REV [endoplasmic reticulum] => (7Z,10Z,13Z,16Z)-docosatetraenoyl-CoA [endoplasmic reticulum] + AMP [endoplasmic reticulum] + PPi [endoplasmic reticulum] | several | - | ACSL1 | -
(reversible) (No4) | 0.0095785 prot_Q9ULC5 [extracellular] + pmet_HMR_2998_REV [endoplasmic reticulum] => (7Z,10Z,13Z,16Z)-docosatetraenoyl-CoA [endoplasmic reticulum] + AMP [endoplasmic reticulum] + PPi [endoplasmic reticulum] | several | - | ACSL5 | -
(No2) | 0.00023148 prot_O95573 [extracellular] + pmet_HMR_2998 [endoplasmic reticulum] => adrenic acid [endoplasmic reticulum] + ATP [endoplasmic reticulum] + CoA [endoplasmic reticulum] | several | - | ACSL3 | -
(No3) | 0.00023148 prot_P33121 [extracellular] + pmet_HMR_2998 [endoplasmic reticulum] => adrenic acid [endoplasmic reticulum] + ATP [endoplasmic reticulum] + CoA [endoplasmic reticulum] | several | - | ACSL1 | -
(No4) | 0.00023148 prot_Q9ULC5 [extracellular] + pmet_HMR_2998 [endoplasmic reticulum] => adrenic acid [endoplasmic reticulum] + ATP [endoplasmic reticulum] + CoA [endoplasmic reticulum] | several | - | ACSL5 | -
(arm) | (9Z,12Z,15Z,18Z)-TTA + ATP + CoA => pmet_HMR_2999 | endoplasmic reticulum | - | ACSL4 or ACSL3 or ACSL1 or ACSL5 | -
(No1) | 0.0095785 prot_O60488 [extracellular] + pmet_HMR_2999 [endoplasmic reticulum] => (9Z,12Z,15Z,18Z)-tetracosatetraenoyl-CoA [endoplasmic reticulum] + AMP [endoplasmic reticulum] + PPi [endoplasmic reticulum] | several | - | ACSL4 | -
(reversible) (arm) | (9Z,12Z,15Z,18Z)-tetracosatetraenoyl-CoA + AMP + PPi => pmet_HMR_2999_REV | endoplasmic reticulum | - | ACSL4 or ACSL3 or ACSL1 or ACSL5 | -
(reversible) (No1) | 0.00023148 prot_O60488 [extracellular] + pmet_HMR_2999_REV [endoplasmic reticulum] => (9Z,12Z,15Z,18Z)-TTA [endoplasmic reticulum] + ATP [endoplasmic reticulum] + CoA [endoplasmic reticulum] | several | - | ACSL4 | -
(reversible) (No2) | 0.00023148 prot_O95573 [extracellular] + pmet_HMR_2999_REV [endoplasmic reticulum] => (9Z,12Z,15Z,18Z)-TTA [endoplasmic reticulum] + ATP [endoplasmic reticulum] + CoA [endoplasmic reticulum] | several | - | ACSL3 | -
(reversible) (No3) | 0.00023148 prot_P33121 [extracellular] + pmet_HMR_2999_REV [endoplasmic reticulum] => (9Z,12Z,15Z,18Z)-TTA [endoplasmic reticulum] + ATP [endoplasmic reticulum] + CoA [endoplasmic reticulum] | several | - | ACSL1 | -
(reversible) (No4) | 0.00023148 prot_Q9ULC5 [extracellular] + pmet_HMR_2999_REV [endoplasmic reticulum] => (9Z,12Z,15Z,18Z)-TTA [endoplasmic reticulum] + ATP [endoplasmic reticulum] + CoA [endoplasmic reticulum] | several | - | ACSL5 | -
(No2) | 0.0095785 prot_O95573 [extracellular] + pmet_HMR_2999 [endoplasmic reticulum] => (9Z,12Z,15Z,18Z)-tetracosatetraenoyl-CoA [endoplasmic reticulum] + AMP [endoplasmic reticulum] + PPi [endoplasmic reticulum] | several | - | ACSL3 | -
(No3) | 0.0095785 prot_P33121 [extracellular] + pmet_HMR_2999 [endoplasmic reticulum] => (9Z,12Z,15Z,18Z)-tetracosatetraenoyl-CoA [endoplasmic reticulum] + AMP [endoplasmic reticulum] + PPi [endoplasmic reticulum] | several | - | ACSL1 | -
(No4) | 0.0095785 prot_Q9ULC5 [extracellular] + pmet_HMR_2999 [endoplasmic reticulum] => (9Z,12Z,15Z,18Z)-tetracosatetraenoyl-CoA [endoplasmic reticulum] + AMP [endoplasmic reticulum] + PPi [endoplasmic reticulum] | several | - | ACSL5 | -
(arm) | (6Z,9Z,12Z,15Z,18Z)-TPA + ATP + CoA => pmet_HMR_3000 | endoplasmic reticulum | - | ACSL4 or ACSL3 or ACSL1 or ACSL5 | -
(No1) | 0.0095785 prot_O60488 [extracellular] + pmet_HMR_3000 [endoplasmic reticulum] => (6Z,9Z,12Z,15Z,18Z)-tetracosapentaenoyl-CoA [endoplasmic reticulum] + AMP [endoplasmic reticulum] + PPi [endoplasmic reticulum] | several | - | ACSL4 | -
(reversible) (arm) | (6Z,9Z,12Z,15Z,18Z)-tetracosapentaenoyl-CoA + AMP + PPi => pmet_HMR_3000_REV | endoplasmic reticulum | - | ACSL4 or ACSL3 or ACSL1 or ACSL5 | -
(reversible) (No1) | 0.00023148 prot_O60488 [extracellular] + pmet_HMR_3000_REV [endoplasmic reticulum] => (6Z,9Z,12Z,15Z,18Z)-TPA [endoplasmic reticulum] + ATP [endoplasmic reticulum] + CoA [endoplasmic reticulum] | several | - | ACSL4 | -
(reversible) (No2) | 0.00023148 prot_O95573 [extracellular] + pmet_HMR_3000_REV [endoplasmic reticulum] => (6Z,9Z,12Z,15Z,18Z)-TPA [endoplasmic reticulum] + ATP [endoplasmic reticulum] + CoA [endoplasmic reticulum] | several | - | ACSL3 | -
(reversible) (No3) | 0.00023148 prot_P33121 [extracellular] + pmet_HMR_3000_REV [endoplasmic reticulum] => (6Z,9Z,12Z,15Z,18Z)-TPA [endoplasmic reticulum] + ATP [endoplasmic reticulum] + CoA [endoplasmic reticulum] | several | - | ACSL1 | -
(reversible) (No4) | 0.00023148 prot_Q9ULC5 [extracellular] + pmet_HMR_3000_REV [endoplasmic reticulum] => (6Z,9Z,12Z,15Z,18Z)-TPA [endoplasmic reticulum] + ATP [endoplasmic reticulum] + CoA [endoplasmic reticulum] | several | - | ACSL5 | -
(No2) | 0.0095785 prot_O95573 [extracellular] + pmet_HMR_3000 [endoplasmic reticulum] => (6Z,9Z,12Z,15Z,18Z)-tetracosapentaenoyl-CoA [endoplasmic reticulum] + AMP [endoplasmic reticulum] + PPi [endoplasmic reticulum] | several | - | ACSL3 | -
(No3) | 0.0095785 prot_P33121 [extracellular] + pmet_HMR_3000 [endoplasmic reticulum] => (6Z,9Z,12Z,15Z,18Z)-tetracosapentaenoyl-CoA [endoplasmic reticulum] + AMP [endoplasmic reticulum] + PPi [endoplasmic reticulum] | several | - | ACSL1 | -
(No4) | 0.0095785 prot_Q9ULC5 [extracellular] + pmet_HMR_3000 [endoplasmic reticulum] => (6Z,9Z,12Z,15Z,18Z)-tetracosapentaenoyl-CoA [endoplasmic reticulum] + AMP [endoplasmic reticulum] + PPi [endoplasmic reticulum] | several | - | ACSL5 | -
(arm) | (4Z,7Z,10Z,13Z,16Z)-DPA + ATP + CoA => pmet_HMR_3001 | endoplasmic reticulum | - | ACSL4 or ACSL3 or ACSL1 or ACSL5 | -
(No1) | 0.0095785 prot_O60488 [extracellular] + pmet_HMR_3001 [endoplasmic reticulum] => (4Z,7Z,10Z,13Z,16Z)-docosapentaenoyl-CoA [endoplasmic reticulum] + AMP [endoplasmic reticulum] + PPi [endoplasmic reticulum] | several | - | ACSL4 | -
(reversible) (arm) | (4Z,7Z,10Z,13Z,16Z)-docosapentaenoyl-CoA + AMP + PPi => pmet_HMR_3001_REV | endoplasmic reticulum | - | ACSL4 or ACSL3 or ACSL1 or ACSL5 | -
(reversible) (No1) | 0.00023148 prot_O60488 [extracellular] + pmet_HMR_3001_REV [endoplasmic reticulum] => (4Z,7Z,10Z,13Z,16Z)-DPA [endoplasmic reticulum] + ATP [endoplasmic reticulum] + CoA [endoplasmic reticulum] | several | - | ACSL4 | -
(reversible) (No2) | 0.00023148 prot_O95573 [extracellular] + pmet_HMR_3001_REV [endoplasmic reticulum] => (4Z,7Z,10Z,13Z,16Z)-DPA [endoplasmic reticulum] + ATP [endoplasmic reticulum] + CoA [endoplasmic reticulum] | several | - | ACSL3 | -
(reversible) (No3) | 0.00023148 prot_P33121 [extracellular] + pmet_HMR_3001_REV [endoplasmic reticulum] => (4Z,7Z,10Z,13Z,16Z)-DPA [endoplasmic reticulum] + ATP [endoplasmic reticulum] + CoA [endoplasmic reticulum] | several | - | ACSL1 | -
(reversible) (No4) | 0.00023148 prot_Q9ULC5 [extracellular] + pmet_HMR_3001_REV [endoplasmic reticulum] => (4Z,7Z,10Z,13Z,16Z)-DPA [endoplasmic reticulum] + ATP [endoplasmic reticulum] + CoA [endoplasmic reticulum] | several | - | ACSL5 | -
(No2) | 0.0095785 prot_O95573 [extracellular] + pmet_HMR_3001 [endoplasmic reticulum] => (4Z,7Z,10Z,13Z,16Z)-docosapentaenoyl-CoA [endoplasmic reticulum] + AMP [endoplasmic reticulum] + PPi [endoplasmic reticulum] | several | - | ACSL3 | -
(No3) | 0.0095785 prot_P33121 [extracellular] + pmet_HMR_3001 [endoplasmic reticulum] => (4Z,7Z,10Z,13Z,16Z)-docosapentaenoyl-CoA [endoplasmic reticulum] + AMP [endoplasmic reticulum] + PPi [endoplasmic reticulum] | several | - | ACSL1 | -
(No4) | 0.0095785 prot_Q9ULC5 [extracellular] + pmet_HMR_3001 [endoplasmic reticulum] => (4Z,7Z,10Z,13Z,16Z)-docosapentaenoyl-CoA [endoplasmic reticulum] + AMP [endoplasmic reticulum] + PPi [endoplasmic reticulum] | several | - | ACSL5 | -
(arm) | (11Z,14Z)-eicosadienoic acid + ATP + CoA => pmet_HMR_3002 | endoplasmic reticulum | - | ACSL4 or ACSL3 or ACSL1 or ACSL5 | -
(No1) | 0.0095785 prot_O60488 [extracellular] + pmet_HMR_3002 [endoplasmic reticulum] => (11Z,14Z)-eicosadienoyl-CoA [endoplasmic reticulum] + AMP [endoplasmic reticulum] + PPi [endoplasmic reticulum] | several | - | ACSL4 | -
(reversible) (arm) | (11Z,14Z)-eicosadienoyl-CoA + AMP + PPi => pmet_HMR_3002_REV | endoplasmic reticulum | - | ACSL4 or ACSL3 or ACSL1 or ACSL5 | -
(reversible) (No1) | 0.00023148 prot_O60488 [extracellular] + pmet_HMR_3002_REV [endoplasmic reticulum] => (11Z,14Z)-eicosadienoic acid [endoplasmic reticulum] + ATP [endoplasmic reticulum] + CoA [endoplasmic reticulum] | several | - | ACSL4 | -
(reversible) (No2) | 0.00023148 prot_O95573 [extracellular] + pmet_HMR_3002_REV [endoplasmic reticulum] => (11Z,14Z)-eicosadienoic acid [endoplasmic reticulum] + ATP [endoplasmic reticulum] + CoA [endoplasmic reticulum] | several | - | ACSL3 | -
(reversible) (No3) | 0.00023148 prot_P33121 [extracellular] + pmet_HMR_3002_REV [endoplasmic reticulum] => (11Z,14Z)-eicosadienoic acid [endoplasmic reticulum] + ATP [endoplasmic reticulum] + CoA [endoplasmic reticulum] | several | - | ACSL1 | -
(reversible) (No4) | 0.00023148 prot_Q9ULC5 [extracellular] + pmet_HMR_3002_REV [endoplasmic reticulum] => (11Z,14Z)-eicosadienoic acid [endoplasmic reticulum] + ATP [endoplasmic reticulum] + CoA [endoplasmic reticulum] | several | - | ACSL5 | -
(No2) | 0.0095785 prot_O95573 [extracellular] + pmet_HMR_3002 [endoplasmic reticulum] => (11Z,14Z)-eicosadienoyl-CoA [endoplasmic reticulum] + AMP [endoplasmic reticulum] + PPi [endoplasmic reticulum] | several | - | ACSL3 | -
(No3) | 0.0095785 prot_P33121 [extracellular] + pmet_HMR_3002 [endoplasmic reticulum] => (11Z,14Z)-eicosadienoyl-CoA [endoplasmic reticulum] + AMP [endoplasmic reticulum] + PPi [endoplasmic reticulum] | several | - | ACSL1 | -
(No4) | 0.0095785 prot_Q9ULC5 [extracellular] + pmet_HMR_3002 [endoplasmic reticulum] => (11Z,14Z)-eicosadienoyl-CoA [endoplasmic reticulum] + AMP [endoplasmic reticulum] + PPi [endoplasmic reticulum] | several | - | ACSL5 | -
(arm) | (13Z,16Z)-docosadienoic acid + ATP + CoA => pmet_HMR_3003 | endoplasmic reticulum | - | ACSL4 or ACSL3 or ACSL1 or ACSL5 | -
(No1) | 0.0095785 prot_O60488 [extracellular] + pmet_HMR_3003 [endoplasmic reticulum] => (13Z,16Z)-docosadienoyl-CoA [endoplasmic reticulum] + AMP [endoplasmic reticulum] + PPi [endoplasmic reticulum] | several | - | ACSL4 | -
(reversible) (arm) | (13Z,16Z)-docosadienoyl-CoA + AMP + PPi => pmet_HMR_3003_REV | endoplasmic reticulum | - | ACSL4 or ACSL3 or ACSL1 or ACSL5 | -
(reversible) (No1) | 0.00023148 prot_O60488 [extracellular] + pmet_HMR_3003_REV [endoplasmic reticulum] => (13Z,16Z)-docosadienoic acid [endoplasmic reticulum] + ATP [endoplasmic reticulum] + CoA [endoplasmic reticulum] | several | - | ACSL4 | -
(reversible) (No2) | 0.00023148 prot_O95573 [extracellular] + pmet_HMR_3003_REV [endoplasmic reticulum] => (13Z,16Z)-docosadienoic acid [endoplasmic reticulum] + ATP [endoplasmic reticulum] + CoA [endoplasmic reticulum] | several | - | ACSL3 | -
(reversible) (No3) | 0.00023148 prot_P33121 [extracellular] + pmet_HMR_3003_REV [endoplasmic reticulum] => (13Z,16Z)-docosadienoic acid [endoplasmic reticulum] + ATP [endoplasmic reticulum] + CoA [endoplasmic reticulum] | several | - | ACSL1 | -
(reversible) (No4) | 0.00023148 prot_Q9ULC5 [extracellular] + pmet_HMR_3003_REV [endoplasmic reticulum] => (13Z,16Z)-docosadienoic acid [endoplasmic reticulum] + ATP [endoplasmic reticulum] + CoA [endoplasmic reticulum] | several | - | ACSL5 | -
(No2) | 0.0095785 prot_O95573 [extracellular] + pmet_HMR_3003 [endoplasmic reticulum] => (13Z,16Z)-docosadienoyl-CoA [endoplasmic reticulum] + AMP [endoplasmic reticulum] + PPi [endoplasmic reticulum] | several | - | ACSL3 | -
(No3) | 0.0095785 prot_P33121 [extracellular] + pmet_HMR_3003 [endoplasmic reticulum] => (13Z,16Z)-docosadienoyl-CoA [endoplasmic reticulum] + AMP [endoplasmic reticulum] + PPi [endoplasmic reticulum] | several | - | ACSL1 | -
(No4) | 0.0095785 prot_Q9ULC5 [extracellular] + pmet_HMR_3003 [endoplasmic reticulum] => (13Z,16Z)-docosadienoyl-CoA [endoplasmic reticulum] + AMP [endoplasmic reticulum] + PPi [endoplasmic reticulum] | several | - | ACSL5 | -

Subsystem: Fatty acid activation (endoplasmic reticular)